Automatically generated model for Zebrafish-Skin-wt - Zebrafish-Skin-wt (SimonLammmm/ad-pd-retinoid): Nicotinate and nicotinamide metabolism
Organism: an organism or community that the file does not name
4 reactions.
The model file names no subsystems; reactions are grouped by the subsystem or pathway that their identifiers have in BiGG, VMH, KEGG or MetaCyc, so a group may be only a fragment of its pathway.

1. NAD+ phosphohydrolase [peroxisome], EC 3.6.1.22
   H2O + Nicotinamide adenine dinucleotide => AMP + NMN  (peroxisomal matrix)

2. NADPH:NAD+ oxidoreductase [mitochondrial inner membrane], EC 1.6.1.2
   Nicotinamide adenine dinucleotide [mitochondrial matrix] + Nicotinamide adenine dinucleotide phosphate - reduced [mitochondrial matrix] + proton [cytoplasm] => Nicotinamide adenine dinucleotide - reduced [mitochondrial matrix] + Nicotinamide adenine dinucleotide phosphate [mitochondrial matrix] + H+ [mitochondrial matrix]

3. ATP:nicotinamide-nucleotide adenylyltransferase [cytosol], EC 2.7.7.1
   ATP + proton + NMN <=> Nicotinamide adenine dinucleotide + Diphosphate  (cytoplasm)

4. Nicotinate D-ribonucleotide:diphosphate phosphoribosyltransferase [cytosol], EC 2.4.2.11
   Diphosphate + Nicotinate D-ribonucleotide <=> 5-Phospho-alpha-D-ribose 1-diphosphate + Nicotinate  (cytoplasm)